# Cardiolipin Biosynthesis CL(i-12:0/i-16:0/i-21:0/a-17:0) (SMP0052627, PW053535)

Organism: Homo sapiens
Category: Disease

## Summary
Cardiolipin (CL) is an important component of the inner mitochondrial membrane where it constitutes about 20% of the total lipid composition. It is essential for the optimal function of numerous enzymes that are involved in mitochondrial energy metabolism. (Wikipedia) Cardiolipin biosynthesis occurs mainly in the mitochondria, but there also exists an alternative synthesis route for CDP-diacylglycerol that takes place in the endoplasmic reticulum. This second route may supplement this pathway. All membrane-localized enzymes are coloured dark green in the image. First, dihydroxyacetone phosphate (or glycerone phosphate) from glycolysis is used by the cytosolic enzyme glycerol-3-phosphate dehydrogenase [NAD(+)] to synthesize sn-glycerol 3-phosphate. Second, the mitochondrial outer membrane enzyme glycerol-3-phosphate acyltransferase esterifies an acyl-group to the sn-1 position of sn-glycerol 3-phosphate to form 1-acyl-sn-glycerol 3-phosphate (lysophosphatidic acid or LPA). Third, the enzyme 1-acyl-sn-glycerol-3-phosphate acyltransferase converts LPA into phosphatidic acid (PA or 1,2-diacyl-sn-glycerol 3-phosphate) by esterifying an acyl-group to the sn-2 position of the glycerol backbone. PA is then transferred to the inner mitochondrial membrane to continue cardiolipin synthesis. Fourth, magnesium-dependent phosphatidate cytidylyltransferase catalyzes the conversion of PA into CDP-diacylglycerol. Fifth, CDP-diacylglycerol--glycerol-3-phosphate 3-phosphatidyltransferase synthesizes phosphatidylglycerophosphate (PGP). Sixth, phosphatidylglycerophosphatase and protein-tyrosine phosphatase dephosphorylates PGP to form phosphatidylglycerol (PG). Last, cardiolipin synthase catalyzes the synthesis of cardiolipin by transferring a phosphatidyl group from a second CDP-diacylglycerol to PG. It requires a divalent metal cation cofactor. Newly synthesized cardiolipins undergo remodeling, a process carried out by the enzyme tafazzin. A mutated tafazzin gene disrupts this post-synthetic remodeling and causes Barth syndrome (BTHS), an X-linked human disease (PMID: 16973164). BTHS patients seem to lack acyl specificity and consequently, many potential cardiolipin species can exist (PMID: 16226238).

## Reactions and transport
1. NADH + Dihydroxyacetone phosphate + Hydrogen Ion => NAD + Glycerol 3-phosphate; enzyme: Glycerol-3-phosphate dehydrogenase [NAD(+)], cytoplasmic (GPD1)
2. Isododecanoyl-CoA + Glycerol 3-phosphate => Coenzyme A + LPA(i-12:0/0:0); enzyme: Glycerol-3-phosphate acyltransferase 1, mitochondrial (GPAM)
3. LPA(i-12:0/0:0) + Isohexadecanoyl-CoA => Coenzyme A + PA(i-12:0/i-16:0); enzyme: 1-acyl-sn-glycerol-3-phosphate acyltransferase epsilon (AGPAT5)
4. Cytidine triphosphate + PA(i-12:0/i-16:0) => CDP-DG(i-12:0/i-16:0) + Pyrophosphate; enzyme: Phosphatidate cytidylyltransferase 2 (CDS2); EC 2.7.7.41
5. CDP-DG(i-12:0/i-16:0) + Glycerol 3-phosphate => Cytidine monophosphate + PGP(i-12:0/i-16:0); enzyme: CDP-diacylglycerol--glycerol-3-phosphate 3-phosphatidyltransferase, mitochondrial (PGS1); EC 2.7.8.5
6. Water + PGP(i-12:0/i-16:0) => PG(i-12:0/i-16:0) + Phosphate; enzyme: Phosphatidylglycerophosphatase and protein-tyrosine phosphatase 1 (PTPMT1)
7. CDP-DG(i-21:0/a-17:0) + PG(i-12:0/i-16:0) => Cytidine monophosphate + CL(i-12:0/i-16:0/i-21:0/a-17:0); enzyme: Cardiolipin synthase (CRLS1)

## Linked pathways
Glycolysis via Dihydroxyacetone phosphate

## Proteins
Phosphatidate cytidylyltransferase 2 (CDS2, O95674); Cardiolipin synthase (CRLS1, Q9UJA2); CDP-diacylglycerol--glycerol-3-phosphate 3-phosphatidyltransferase, mitochondrial (PGS1, Q32NB8); Glycerol-3-phosphate acyltransferase 1, mitochondrial (GPAM, Q9HCL2); Glycerol-3-phosphate dehydrogenase [NAD(+)], cytoplasmic (GPD1, P21695); Phosphatidylglycerophosphatase and protein-tyrosine phosphatase 1 (PTPMT1, Q8WUK0); 1-acyl-sn-glycerol-3-phosphate acyltransferase epsilon (AGPAT5, Q9NUQ2)

## Metabolites
CDP-DG(i-12:0/i-16:0); CDP-DG(i-21:0/a-17:0); CL(i-12:0/i-16:0/i-21:0/a-17:0); Coenzyme A; Cytidine monophosphate; Cytidine triphosphate; Dihydroxyacetone phosphate; Glycerol 3-phosphate; Hydrogen Ion; Isododecanoyl-CoA; Isohexadecanoyl-CoA; LPA(i-12:0/0:0); NAD; NADH; PA(i-12:0/i-16:0); PG(i-12:0/i-16:0); PGP(i-12:0/i-16:0); Phosphate; Pyrophosphate; Water

## References
PMID 16678169, PMID 21173190, PMID 22409430, PMID 18238778, PMID 16460752, PMID 24549054, PMID 7772607, PMID 14702039, PMID 17974005